Achromobacter xylosoxidans GCA_001457475.1 (cristalzucsd/Achromobacter_xylosoxidans): Transport, Outer Membrane Porin
Organism: Achromobacter xylosoxidans
92 reactions and 38 genes.
The model file names no subsystems; reactions are grouped by the subsystem or pathway that their identifiers have in BiGG, VMH, KEGG or MetaCyc, so a group may be only a fragment of its pathway.

reaction | equation | compartment | EC | gene rule | PMID
Meso-2,6-Diaminoheptanedioate transport via diffusion (extracellular to periplasm) | Meso-2,6-Diaminoheptanedioate [extracellular] <-> Meso-2,6-Diaminoheptanedioate [periplasm] | several | - | G_CKG77607__46__1 [CKG77607.1] | -
Acetate transport via diffusion (extracellular to periplasm) | Acetate [extracellular] <-> Acetate [periplasm] | several | - | G_CKH04909__46__1 [CKH04909.1] | -
L-glutamate transport via diffusion (extracellular to periplasm) | L-Glutamate [extracellular] <-> L-Glutamate [periplasm] | several | - | - | -
Glycine transport via diffusion (extracellular to periplasm) | Glycine [extracellular] <-> Glycine [periplasm] | several | - | - | -
Glycerol transport via diffusion (extracellular to periplasm) | Glycerol [extracellular] <-> Glycerol [periplasm] | several | - | - | -
Proton transport via diffusion (extracellular to periplasm) | H+ [extracellular] <-> H+ [periplasm] | several | - | - | -
H2O transport via diffusion (extracellular to periplasm) | H2O [extracellular] <-> H2O [periplasm] | several | - | - | -
D-galactonate transport via diffusion (extracellular to periplasm) | D-Galactonate [extracellular] <-> D-Galactonate [periplasm] | several | - | G_CKH14541__46__1 [CKH14541.1] or G_CKI14864__46__1 [CKI14864.1] or G_CKH69979__46__1 [CKH69979.1] or G_CKH83872__46__1 [CKH83872.1] | -
D-glucosamine transport via diffusion (extracellular to periplasm) | D-Glucosamine [extracellular] <-> D-Glucosamine [periplasm] | several | - | - | -
Gamma-butyrobetaine transport via diffusion (extracellular to periplasm) | Gamma-butyrobetaine [extracellular] <-> Gamma-butyrobetaine [periplasm] | several | - | G_CKH03551__46__1 [CKH03551.1] | -
L-lactate transport via diffusion (extracellular to periplasm) | L-Lactate [extracellular] <-> L-Lactate [periplasm] | several | - | - | -
L-histidine transport via diffusion (extracellular to periplasm) | L-Histidine [extracellular] <-> L-Histidine [periplasm] | several | - | G_CKG85939__46__1 [CKG85939.1] | -
Hexanoate transport via diffusion (extracellular to periplasm) | Hexanoate (n-C6:0) [extracellular] <-> Hexanoate (n-C6:0) [periplasm] | several | - | - | -
Hypoxanthine transport via diffusion (extracellular to periplasm) | Hypoxanthine [extracellular] <-> Hypoxanthine [periplasm] | several | - | - | -
L-isoleucine transport via diffusion (extracellular to periplasm) | L-Isoleucine [extracellular] <-> L-Isoleucine [periplasm] | several | - | - | -
Inositol transport via diffusion (extracellular to periplasm) | Myo-Inositol [extracellular] <-> Myo-Inositol [periplasm] | several | - | G_CKG85848__46__1 [CKG85848.1] | -
Potassium transport via diffusion (extracellular to periplasm) | Potassium [extracellular] <-> Potassium [periplasm] | several | - | - | -
D-gluconate transport via diffusion (extracellular to periplasm) | D-Gluconate [extracellular] <-> D-Gluconate [periplasm] | several | - | - | -
L-glutamine transport via diffusion (extracellular to periplasm) | L-Glutamine [extracellular] <-> L-Glutamine [periplasm] | several | - | - | -
Oxygen transport via diffusion (extracellular to periplasm) | O2 [extracellular] <-> O2 [periplasm] | several | - | - | -
L-aspartate transport via diffusion (extracellular to periplasm) | L-Aspartate [extracellular] <-> L-Aspartate [periplasm] | several | - | - | -
L-phenylalanine transport via diffusion (extracellular to periplasm) | L-Phenylalanine [extracellular] <-> L-Phenylalanine [periplasm] | several | - | - | -
Phosphate transport via diffusion (extracellular to periplasm) | Phosphate [extracellular] <-> Phosphate [periplasm] | several | - | - | -
L-lysine transport via diffusion (extracellular to periplasm) | L-Lysine [extracellular] <-> L-Lysine [periplasm] | several | - | - | -
D-fructose transport via diffusion (extracellular to periplasm) | D-Fructose [extracellular] <-> D-Fructose [periplasm] | several | - | - | -
Fumarate transport via diffusion (extracellular to periplasm) | Fumarate [extracellular] <-> Fumarate [periplasm] | several | - | - | -
Iron (II) transport via diffusion (extracellular to periplasm) | Fe2+ [extracellular] <-> Fe2+ [periplasm] | several | - | G_CKH58993__46__1 [CKH58993.1] or G_CKH08142__46__1 [CKH08142.1] | -
Nitrite transport via diffusion (extracellular to periplasm) | Nitrite [extracellular] <-> Nitrite [periplasm] | several | - | G_CKH51933__46__1 [CKH51933.1] or G_CKH51870__46__1 [CKH51870.1] | -
Pantothenate transport via diffusion (extracellular to periplasm) | (R)-Pantothenate [extracellular] <-> (R)-Pantothenate [periplasm] | several | - | - | -
Urea transport via diffusion (extracellular to periplasm) | Urea [extracellular] <-> Urea [periplasm] | several | - | - | -
L-valine transport via diffusion (extracellular to periplasm) | L-Valine [extracellular] <-> L-Valine [periplasm] | several | - | - | -
Phosphonate transport via diffusion (extracellular to periplasm) | Phosphonate [extracellular] <-> Phosphonate [periplasm] | several | - | G_CKH72370__46__1 [CKH72370.1] | -
L-serine transport via diffusion (extracellular to periplasm) | L-Serine [extracellular] <-> L-Serine [periplasm] | several | - | - | -
Nitric oxide transport via diffusion (extracellular to periplasm) | Nitric oxide [extracellular] <-> Nitric oxide [periplasm] | several | - | - | -
Nitrious oxide transport via diffusion (extracellular to periplasm) | Nitrous oxide [extracellular] <-> Nitrous oxide [periplasm] | several | - | - | -
Phenethylamine transport via diffusion (extracellular to periplasm) | Phenethylamine [extracellular] <-> Phenethylamine [periplasm] | several | - | - | -
Sulfite transport via diffusion (extracellular to periplasm) | Sulfite [extracellular] <-> Sulfite [periplasm] | several | - | G_CKI01097__46__1 [CKI01097.1] | -
Sulfate transport via diffusion (extracellular to periplasm) | Sulfate [extracellular] <-> Sulfate [periplasm] | several | - | - | -
Succinate transport via diffusion (extracellular to periplasm) | Succinate [extracellular] <-> Succinate [periplasm] | several | - | - | -
Citrate transport via diffusion (extracellular to periplasm) | Citrate [extracellular] <-> Citrate [periplasm] | several | - | G_CKH01279__46__1 [CKH01279.1] | -
L-methionine transport via diffusion (extracellular to periplasm) | L-Methionine [extracellular] <-> L-Methionine [periplasm] | several | - | - | -
Molybdate transport via diffusion (extracellular to periplasm) | Molybdate [extracellular] <-> Molybdate [periplasm] | several | - | G_CKI06639__46__1 [CKI06639.1] | -
Nickel transport via diffusion (extracellular to periplasm) | Nickel [extracellular] <-> Nickel [periplasm] | several | - | - | -
Nicotinic acid transport via diffusion (extracellular to periplasm) | Nicotinate [extracellular] <-> Nicotinate [periplasm] | several | - | - | -
Ammonia transport via diffusion (extracellular to periplasm) | Ammonium [extracellular] <-> Ammonium [periplasm] | several | - | - | -
Hydrogen peroxide transport via diffusion (external) | Hydrogen peroxide [extracellular] <-> Hydrogen peroxide [periplasm] | several | - | - | -
Adenine transport via diffusion (extracellular to periplasm) | Adenine [extracellular] <-> Adenine [periplasm] | several | - | G_CKI10223__46__1 [CKI10223.1] | -
L-alanine transport via diffusion (extracellular to periplasm) | L-Alanine [extracellular] <-> L-Alanine [periplasm] | several | - | - | -
L-ascorbate transport via diffusion (extracellular to periplasm) | L-Ascorbate [extracellular] <-> L-Ascorbate [periplasm] | several | - | - | -
Butyrate transport via diffusion (extracellular to periplasm) | Butyrate (n-C4:0) [extracellular] <-> Butyrate (n-C4:0) [periplasm] | several | - | - | -
Iron (III) transport via diffusion (extracellular to periplasm) | Iron (Fe3+) [extracellular] <-> Iron (Fe3+) [periplasm] | several | - | - | -
Magnesium (Mg+2) transport via diffusion (extracellular to periplasm) | Magnesium [extracellular] <-> Magnesium [periplasm] | several | - | G_CKH90504__46__1 [CKH90504.1] | -
Zinc (Zn+2) transport via diffusion (extracellular to periplasm) | Zinc [extracellular] <-> Zinc [periplasm] | several | - | - | -
Cadmium (Cd+2) transport via diffusion (extracellular to periplasm) | Cadmium [extracellular] <-> Cadmium [periplasm] | several | - | G_CKI15464__46__1 [CKI15464.1] | -
CO2 transport via diffusion (extracellular to periplasm) | CO2 [extracellular] <-> CO2 [periplasm] | several | - | - | -
Cobalt (Co+2) transport via diffusion (extracellular to periplasm) | Co2+ [extracellular] <-> Co2+ [periplasm] | several | - | - | -
Cytosine transport via diffusion (extracellular to periplasm) | Cytosine [extracellular] <-> Cytosine [periplasm] | several | - | - | -
Xanthosine transport via diffusion (extracellular to periplasm) | Xanthosine [extracellular] <-> Xanthosine [periplasm] | several | - | G_CKH99063__46__1 [CKH99063.1] | -
L-cysteine transport via diffusion (extracellular to periplasm) | L-Cysteine [extracellular] <-> L-Cysteine [periplasm] | several | - | - | -
H2s transport via diffusion (extracellular to periplasm) | Hydrogen sulfide [extracellular] <-> Hydrogen sulfide [periplasm] | several | - | - | -
CMP transport via diffusion (extracellular to periplasm) | CMP [extracellular] <-> CMP [periplasm] | several | - | G_CKI07180__46__1 [CKI07180.1] or G_CKH50981__46__1 [CKH50981.1] or G_CKI04023__46__1 [CKI04023.1] or G_CKH20732__46__1 [CKH20732.1] | -
Copper (Cu+2) transport via diffusion (extracellular to periplasm) | Copper [extracellular] <-> Copper [periplasm] | several | - | - | -
Chloride (Cl-1) transport via diffusion (extracellular to periplasm) | Chloride [extracellular] <-> Chloride [periplasm] | several | - | - | -
Manganese (Mn+2) transport via diffusion (extracellular to periplasm) | Manganese [extracellular] <-> Manganese [periplasm] | several | - | - | -
O-Acetyl-L-serine transport via diffusion (extracellular to periplasm) | O-Acetyl-L-serine [extracellular] <-> O-Acetyl-L-serine [periplasm] | several | - | G_CKH07891__46__1 [CKH07891.1] or G_CKG83231__46__1 [CKG83231.1] | -
Malate transport via diffusion (extracellular to periplasm) | L-Malate [extracellular] <-> L-Malate [periplasm] | several | - | - | -
Thiamine transport via diffusion (extracellular to periplasm) | Thiamin [extracellular] <-> Thiamin [periplasm] | several | - | - | -
L-proline transport via diffusion (extracellular to periplasm) | L-Proline [extracellular] <-> L-Proline [periplasm] | several | - | - | -
L-asparagine transport via diffusion (extracellular to periplasm) | L-Asparagine [extracellular] <-> L-Asparagine [periplasm] | several | - | - | -
Calcium (Ca+2) transport via diffusion (extracellular to periplasm) | Calcium [extracellular] <-> Calcium [periplasm] | several | 3.6.3.8 | - | -
D-Malate transport via diffusion (extracellular to periplasm) | D-Malate [extracellular] <-> D-Malate [periplasm] | several | - | - | -
Methanol transport via diffusion (extracellular to periplasm) | Methanol [extracellular] <-> Methanol [periplasm] | several | - | - | -
Biotin transport via diffusion (extracellular to periplasm) | Biotin [extracellular] <-> Biotin [periplasm] | several | - | G_CKI18545__46__1 [CKI18545.1] | -
Pyridoxal transport via diffusion (extracellular) | Pyridoxal [extracellular] <-> Pyridoxal [periplasm] | several | - | - | -
Quinate transport via diffusion (extracellular to periplasm) | Quinate [extracellular] <-> Quinate [periplasm] | several | - | G_CKG69412__46__1 [CKG69412.1] | -
Nitrate transport via diffusion (extracellular to periplasm) | Nitrate [extracellular] <-> Nitrate [periplasm] | several | - | - | -
Allantoin transport via diffusion (extracellular to periplasm) | Allantoin [extracellular] <-> Allantoin [periplasm] | several | - | - | -
Ornithine transport via diffusion (extracellular to periplasm) | Ornithine [extracellular] <-> Ornithine [periplasm] | several | - | - | -
(S)-Propane-1,2-diol transport via diffusion (extracellular to periplasm) | (S)-Propane-1,2-diol [extracellular] <-> (S)-Propane-1,2-diol [periplasm] | several | - | - | -
Alpha-ketoglutarate transport via diffusion (extracellular to periplasm) | 2-Oxoglutarate [extracellular] <-> 2-Oxoglutarate [periplasm] | several | - | - | -
Propionate transport via diffusion | Propionate (n-C3:0) [extracellular] <-> Propionate (n-C3:0) [periplasm] | several | - | - | -
L-threonine transport via diffusion (extracellular to periplasm) | L-Threonine [extracellular] <-> L-Threonine [periplasm] | several | - | - | -
Acetoacetate transport via diffusion (extracellular to periplasm) | Acetoacetate [extracellular] <-> Acetoacetate [periplasm] | several | - | - | -
Pyruvate transport via diffusion (extracellular to periplasm) | Pyruvate [extracellular] <-> Pyruvate [periplasm] | several | - | - | -
L-galactonate transport via diffusion (extracellular to periplasm) | L-Galactonate [extracellular] <-> L-Galactonate [periplasm] | several | - | G_CKH98463__46__1 [CKH98463.1] | -
Superoxide anion transport via diffusion (extracellular to periplasm) | Superoxide anion [extracellular] <-> Superoxide anion [periplasm] | several | - | G_CKI08598__46__1 [CKI08598.1] | -
Tungstate transport via diffusion (extracellular to periplasm) | Tungstate [extracellular] <-> Tungstate [periplasm] | several | - | G_CKH96865__46__1 [CKH96865.1] | -
D-tartrate transport via diffusion (extracellular to periplasm) | D-tartrate [extracellular] <-> D-tartrate [periplasm] | several | - | G_CKI09494__46__1 [CKI09494.1] | -
Tetracycline transport via diffusion (extracellular to periplasm) | Tetracycline [extracellular] <-> Tetracycline [periplasm] | several | - | G_CKI12203__46__1 [CKI12203.1] | -
D-methionine transport via diffusion (extracellular to periplasm) | D-Methionine [extracellular] <-> D-Methionine [periplasm] | several | - | G_CKG74363__46__1 [CKG74363.1] or G_CKG82446__46__1 [CKG82446.1] | -
Sodium transport via diffusion (extracellular to periplasm) | Sodium [extracellular] <-> Sodium [periplasm] | several | - | G_CKI07585__46__1 [CKI07585.1] | -
L-arabinose transport via diffusion (extracellular to periplasm) | L-Arabinose [extracellular] <-> L-Arabinose [periplasm] | several | - | G_CKH08956__46__1 [CKH08956.1] | -

Genes: G_CKG77607__46__1, G_CKH04909__46__1, G_CKH14541__46__1, G_CKI14864__46__1, G_CKH69979__46__1, G_CKH83872__46__1, G_CKH03551__46__1, G_CKG85939__46__1, G_CKG85848__46__1, G_CKH58993__46__1, G_CKH08142__46__1, G_CKH51933__46__1, G_CKH51870__46__1, G_CKH72370__46__1, G_CKI01097__46__1, G_CKH01279__46__1, G_CKI06639__46__1, G_CKI10223__46__1, G_CKH90504__46__1, G_CKI15464__46__1, G_CKH99063__46__1, G_CKI07180__46__1, G_CKH50981__46__1, G_CKI04023__46__1, G_CKH20732__46__1, G_CKH07891__46__1, G_CKG83231__46__1, G_CKI18545__46__1, G_CKG69412__46__1, G_CKH98463__46__1, G_CKI08598__46__1, G_CKH96865__46__1, G_CKI09494__46__1, G_CKI12203__46__1, G_CKG74363__46__1, G_CKG82446__46__1, G_CKI07585__46__1, G_CKH08956__46__1